Pathway: One carbon pool by folate - Bdellovibrio bacteriovorus 109J
KEGG pathway bbac00670
Organism: Bdellovibrio bacteriovorus 109J (Prokaryotes > Bacteria > Bdellovibrionota > Bdellovibrio)
Derived from the reference map by orthology, which does not show that the pathway is active here.
Class: Metabolism > Metabolism of cofactors and vitamins

[C1-unit interconversion, prokaryotes (module M00140, partly present)]
1. Tetrahydrofolate <=> 5,10-Methylenetetrahydrofolate. 5,10-Methylenetetrahydrofolate + Glycine + H2O <=> Tetrahydrofolate + L-Serine (R00945, EC 2.1.2.1). Catalysed by glycine hydroxymethyltransferase: glyA (EP01_06070).
2. 5,10-Methylenetetrahydrofolate <=> 5,10-Methenyltetrahydrofolate. 5,10-Methylenetetrahydrofolate + NADP+ <=> 5,10-Methenyltetrahydrofolate + NADPH (R01220, EC 1.5.1.5). Catalysed by methylenetetrahydrofolate dehydrogenase (NADP+) / methenyltetrahydrofolate cyclohydrolase: EP01_01715.
3. 5,10-Methenyltetrahydrofolate <=> 10-Formyltetrahydrofolate. 5,10-Methenyltetrahydrofolate + H2O <=> 10-Formyltetrahydrofolate + H+ (R01655, EC 3.5.4.9). Catalysed by methylenetetrahydrofolate dehydrogenase (NADP+) / methenyltetrahydrofolate cyclohydrolase: EP01_01715.
4. 10-Formyltetrahydrofolate <=> Tetrahydrofolate. Reaction R00943. No gene is listed for this step.

[Further reactions]
- Tetrahydrofolate <=> 5,10-Methylenetetrahydrofolate. [Protein]-S8-aminomethyldihydrolipoyllysine + Tetrahydrofolate <=> Dihydrolipoylprotein + 5,10-Methylenetetrahydrofolate + Ammonia (R04125, EC 2.1.2.10). Catalysed by glycine cleavage system T protein (aminomethyltransferase): EP01_17695.
- 5,10-Methylenetetrahydrofolate <=> Dihydrofolate. dUMP + 5,10-Methylenetetrahydrofolate <=> Dihydrofolate + dTMP (R02101, EC 2.1.1.45). Catalysed by thymidylate synthase: EP01_01420.
- Dihydrofolate <=> Tetrahydrofolate. Tetrahydrofolate + NAD+ <=> Dihydrofolate + NADH + H+ (R00936, EC 1.5.1.3). Catalysed by dihydrofolate reductase: EP01_01425.
- Dihydrofolate <=> Tetrahydrofolate. Tetrahydrofolate + NADP+ <=> Dihydrofolate + NADPH + H+ (R00939, EC 1.5.1.3). Catalysed by dihydrofolate reductase: EP01_01425.
- 5,10-Methenyltetrahydrofolate => Folinic acid. Folinic acid <=> 5,10-Methenyltetrahydrofolate + H2O (R02300, EC 2.1.2.10). Catalysed by glycine cleavage system T protein (aminomethyltransferase): EP01_17695.
- Folinic acid => 5,10-Methenyltetrahydrofolate. ATP + Folinic acid + H+ <=> ADP + Orthophosphate + 5,10-Methenyltetrahydrofolate (R02301, EC 6.3.3.2). Catalysed by 5-formyltetrahydrofolate cyclo-ligase: EP01_15905.
- 5,10-Methenyltetrahydrofolate => Tetrahydrofolate. 5'-Phosphoribosylglycinamide + 5,10-Methenyltetrahydrofolate + H2O <=> 5'-Phosphoribosyl-N-formylglycinamide + Tetrahydrofolate (R04326, EC 2.1.2.2). Catalysed by phosphoribosylglycinamide formyltransferase 1: EP01_00365.
- 10-Formyltetrahydrofolate => Tetrahydrofolate. L-Methionyl-tRNA + 10-Formyltetrahydrofolate <=> Tetrahydrofolate + N-Formylmethionyl-tRNA (R03940, EC 2.1.2.9). Catalysed by methionyl-tRNA formyltransferase: EP01_09915, EP01_01050.
- 10-Formyltetrahydrofolate <=> Tetrahydrofolate. 10-Formyltetrahydrofolate + 5'-Phosphoribosylglycinamide <=> Tetrahydrofolate + 5'-Phosphoribosyl-N-formylglycinamide (R04325, EC 2.1.2.2). Catalysed by phosphoribosylglycinamide formyltransferase 1: EP01_00365.
- 10-Formyltetrahydrofolate <=> Tetrahydrofolate. 10-Formyltetrahydrofolate + 1-(5'-Phosphoribosyl)-5-amino-4-imidazolecarboxamide <=> Tetrahydrofolate + 1-(5'-Phosphoribosyl)-5-formamido-4-imidazolecarboxamide (R04560, EC 2.1.2.3). Catalysed by phosphoribosylaminoimidazolecarboxamide formyltransferase / IMP cyclohydrolase: EP01_00350.
- Folate => Tetrahydrofolate. Tetrahydrofolate + 2 NAD+ <=> Folate + 2 NADH + 2 H+ (R00937, EC 1.5.1.3). Catalysed by dihydrofolate reductase: EP01_01425.
- Folate => Tetrahydrofolate. Tetrahydrofolate + 2 NADP+ <=> Folate + 2 NADPH + 2 H+ (R00940, EC 1.5.1.3). Catalysed by dihydrofolate reductase: EP01_01425.
- Folate <=> Dihydrofolate. Dihydrofolate + NAD+ <=> Folate + NADH + H+ (R02235, EC 1.5.1.3). Catalysed by dihydrofolate reductase: EP01_01425.
- Folate <=> Dihydrofolate. Dihydrofolate + NADP+ <=> Folate + NADPH + H+ (R02236, EC 1.5.1.3). Catalysed by dihydrofolate reductase: EP01_01425.

[Modules complete in this genome]
- Cysteine biosynthesis, homocysteine + serine => cysteine (M00338)
- Glycine cleavage system (M00621)
